A KEGG organism pathway
Organism: Streptococcus agalactiae CJB111 (Prokaryotes > Bacteria > Bacilli > Streptococcus)
Genes are placed on KEGG's reference pathway by orthology. The organism may not use every step.

Reactions:
- Catechol => 2-Hydroxymuconate semialdehyde. Catechol + Oxygen <=> 2-Hydroxymuconate semialdehyde (R00816, EC 1.13.11.2). Catalysed by catechol 2,3-dioxygenase: ID870_10300.
- 2-Hydroxymuconate <=> gamma-Oxalocrotonate (R03966, EC 5.3.2.6). Catalysed by 4-oxalocrotonate tautomerase: ID870_03985.
- Acetaldehyde => Acetyl-CoA. Acetaldehyde + CoA + NAD+ <=> Acetyl-CoA + NADH + H+ (R00228, EC 1.2.1.10). Catalysed by acetaldehyde dehydrogenase / alcohol dehydrogenase: adhE (ID870_09275).
- 4-Methylcatechol => 2-Hydroxy-5-methyl-cis,cis-muconic semialdehyde. 4-Methylcatechol + Oxygen <=> 2-Hydroxy-5-methyl-cis,cis-muconic semialdehyde (R05295, EC 1.13.11.2). Catalysed by catechol 2,3-dioxygenase: ID870_10300.
- 2-Hydroxy-5-methyl-cis,cis-muconate <=> 2-Oxo-5-methyl-cis-muconate (R05389, EC 5.3.2.6). Catalysed by 4-oxalocrotonate tautomerase: ID870_03985.
- 2,3-Dihydroxytoluene => 2-Hydroxy-6-keto-2,4-heptadienoate. 2,3-Dihydroxytoluene + Oxygen <=> 2-Hydroxy-6-keto-2,4-heptadienoate (R04089, EC 1.13.11.2). Catalysed by catechol 2,3-dioxygenase: ID870_10300.
- 3-Vinylcatechol => 2-Hydroxy-6-oxoocta-2,4,7-trienoate. 3-Vinylcatechol + Oxygen <=> 2-Hydroxy-6-oxoocta-2,4,7-trienoate (R05404, EC 1.13.11.2). Catalysed by catechol 2,3-dioxygenase: ID870_10300.
- 1-Hydroxymethylnaphthalene => 1-Naphthaldehyde. 1-Hydroxymethylnaphthalene + NAD+ <=> 1-Naphthaldehyde + NADH + H+ (R06917, EC 1.1.1.1). Catalysed by acetaldehyde dehydrogenase / alcohol dehydrogenase: adhE; alcohol dehydrogenase, propanol-preferring: adhP (ID870_09270).
- (2-Naphthyl)methanol => 2-Naphthaldehyde. (2-Naphthyl)methanol + NAD+ <=> 2-Naphthaldehyde + NADH + H+ (R06927, EC 1.1.1.1). Catalysed by acetaldehyde dehydrogenase / alcohol dehydrogenase: adhE; alcohol dehydrogenase, propanol-preferring: adhP.

The pathway described above: Degradation of aromatic compounds - Streptococcus agalactiae CJB111
KEGG pathway sagj01220
Class: Pathway map
